Cardiolipin Biosynthesis CL(22:5(7Z,10Z,13Z,16Z,19Z)/18:2(9Z,12Z)/18:0/20:2(11Z,14Z)) (SMP0705477)

Organism: Rattus norvegicus
Category: Metabolite Pathway / Metabolic
Propagated by homology from SMP

Summary
Cardiolipin (CL) is an important component of the inner mitochondrial membrane where it constitutes about 20% of the total lipid composition. It is essential for the optimal function of numerous enzymes that are involved in mitochondrial energy metabolism (Wikipedia). Cardiolipin biosynthesis occurs mainly in the mitochondria, but there also exists an alternative synthesis route for CDP-diacylglycerol that takes place in the endoplasmic reticulum. This second route may supplement this pathway. All membrane-localized enzymes are coloured dark green in the image. First, dihydroxyacetone phosphate (or glycerone phosphate) from glycolysis is used by the cytosolic enzyme glycerol-3-phosphate dehydrogenase [NAD(+)] to synthesize sn-glycerol 3-phosphate. Second, the mitochondrial outer membrane enzyme glycerol-3-phosphate acyltransferase esterifies an acyl-group to the sn-1 position of sn-glycerol 3-phosphate to form 1-acyl-sn-glycerol 3-phosphate (lysophosphatidic acid or LPA). Third, the enzyme 1-acyl-sn-glycerol-3-phosphate acyltransferase converts LPA into phosphatidic acid (PA or 1,2-diacyl-sn-glycerol 3-phosphate) by esterifying an acyl-group to the sn-2 position of the glycerol backbone. PA is then transferred to the inner mitochondrial membrane to continue cardiolipin synthesis. Fourth, magnesium-dependent phosphatidate cytidylyltransferase catalyzes the conversion of PA into CDP-diacylglycerol. Fifth, CDP-diacylglycerol--glycerol-3-phosphate 3-phosphatidyltransferase synthesizes phosphatidylglycerophosphate (PGP). Sixth, phosphatidylglycerophosphatase and protein-tyrosine phosphatase dephosphorylates PGP to form phosphatidylglycerol (PG). Last, cardiolipin synthase catalyzes the synthesis of cardiolipin by transferring a phosphatidyl group from a second CDP-diacylglycerol to PG. It requires a divalent metal cation cofactor.

References
PMID 15057822, PMID 22673903, PMID 15489334, PMID 15632090